AGORA2 Lactobacillus reuteri I5007: Thiamine metabolism
Organism: Lactobacillus reuteri I5007
9 reactions and 17 genes.
Reactions are grouped by the subsystem they have in other AGORA2 strains.

- 4-Methyl-5-(2-hydroxyethyl)-thiazole + ATP -> 4-Methyl-5-(2-phosphoethyl)-thiazole + ADP + H+ in the cytoplasm. hydroxyethylthiazole kinase (EC 2.7.1.50), encoded by WP_016496809.1 or LRI_RS04620. MetaNetX MNXR2946.
- 2-Methyl-4-amino-5-hydroxymethylpyrimidine diphosphate + 4-Methyl-5-(2-phosphoethyl)-thiazole + H+ -> Diphosphate + Thiamin monophosphate in the cytoplasm. thiamine-phosphate diphosphorylase (EC 2.5.1.3), encoded by LRI_RS04610. MetaNetX MNXR55960.
- ATP + Thiamin monophosphate -> ADP + Thiamine diphosphate in the cytoplasm. thiamine-phosphate kinase (EC 2.7.4.16), encoded by WP_003666183.1 or LRI_RS05245.
- 2-Methyl-4-amino-5-hydroxymethylpyrimidine diphosphate + 4-Methyl-5-[2-(phosphonooxy)ethyl]-1,3-thiazole-2-carboxylate + 2 H+ <-> CO2 + Diphosphate + Thiamin monophosphate in the cytoplasm. Thiamine-phosphate diphosphorylase, encoded by 1340495.3.937_5.peg.
- 4-Amino-5-hydroxymethyl-2-methylpyrimidine + ATP -> 4-Amino-2-methyl-5-phosphomethylpyrimidine + ADP + H+ in the cytoplasm. hydroxymethylpyrimidine kinase (ATP) (EC 2.7.1.49), encoded by LRI_RS03445 or LRI_RS04615. MetaNetX MNXR2985.
- 4-Amino-2-methyl-5-phosphomethylpyrimidine + ATP -> 2-Methyl-4-amino-5-hydroxymethylpyrimidine diphosphate + ADP in the cytoplasm. phosphomethylpyrimidine kinase (EC 2.7.4.7), encoded by 1340495.3.693_18.peg or 1340495.3.938_18.peg. MetaNetX MNXR69768.
- Adenylyl-[ThiS protein] + S-sulfanylcysteine-[IscS protein] + NADPH <-> AMP + HS-[IscS protein] + NADP+ + Thiocarboxy-[ThiS protein] in the cytoplasm. tRNA uracil 4-sulfurtransferase, encoded by 1340495.3.1416_21.peg.
- ATP + L-cysteine + 1-deoxy-D-xylulose 5-phosphate + L-tyrosine -> 4-Hydroxy-benzyl alcohol + 4-Methyl-5-(2-phosphoethyl)-thiazole + L-alanine + AMP + CO2 + H2O + H+ + Diphosphate in the cytoplasm. thiazole phosphate synthesis, encoded by unknown genes and (LRI_RS06450 or WP_003674418.1 or WP_016496870.1 or WP_003674420.1 or LRI_RS07120). MetaNetX MNXR69971.
- ATP + Thiamin -> AMP + H+ + Thiamine diphosphate in the cytoplasm. Thiamin Pyrophosphokinase (Ec 2.7.6.2), encoded by LRI_RS03985. KEGG R00619; MetaNetX MNXR104886.

Genes: WP_016496809.1, LRI_RS04620, LRI_RS03445, LRI_RS04615, 1340495.3.693_18.peg, 1340495.3.938_18.peg, 1340495.3.1416_21.peg, LRI_RS06450, WP_003674418.1, WP_016496870.1, WP_003674420.1, LRI_RS07120, LRI_RS03985, WP_003666183.1, LRI_RS05245, LRI_RS04610, 1340495.3.937_5.peg